One subsystem of Roseibium_suaedae (AuReMe/HoloInteract), a genome-scale metabolic model of Roseibium suaedae: 3 reactions and 1 gene.

- FMN + NAD(P)H + 2 H+ -> FMNH2 + NAD(P)+ in the cytosol. flavin reductase, encoded by BUA94_RS09140.
- FMN + NADPH + 2 H+ -> FMNH2 + NADP+ in the cytosol. flavin reductase, encoded by BUA94_RS09140.
- FMN + NADH + 2 H+ -> FMNH2 + NAD+ in the cytosol. flavin reductase, encoded by BUA94_RS09140.

Subsystem: bacterial bioluminescence